BH (cumbof/muODE): Escherichia coli serotype O:85/Salmonella enterica serotype O:17 O antigen biosynthesis
Organism: an organism or community that the file does not name
3 reactions and 1 gene.

1. UDP-N-acetyl-D-glucosamine 2-epimerase (rxn00292_c0), EC 5.1.3.14
   H2O + UDP-N-acetylglucosamine => UDP + N-Acetyl-D-mannosamine  (cytosol)
   KEGG R00414; MetaNetX MNXR105025

2. UDP-N-acetyl-D-glucosamine 2-epimerase (rxn00297_c0), EC 5.1.3.14
   UDP-N-acetylglucosamine <=> UDP-N-acetyl-D-mannosamine  (cytosol)
   Genes: CP136423_1_1172
   MetaNetX MNXR105024

3. N-acetyl-D-mannosamine N-acetylmannosaminohydrolase (rxn01953_c0), EC 5.1.3.14
   H2O + UDP-N-acetyl-D-mannosamine => UDP + N-Acetyl-D-mannosamine  (cytosol)
   Genes: CP136423_1_1172
   MetaNetX MNXR107680